AGORA2 Enterococcus faecalis B2255: Glutamate metabolism
Organism: Enterococcus faecalis B2255
6 reactions and 6 genes.

1. glutamate racemase, EC 5.1.1.3
   D-Glutamate <=> L-glutamate  (cytosol)
   Genes: 1157355.3.1078.peg

2. L-Alanine Transaminase, EC 2.6.1.2
   2-Oxoglutarate + L-alanine <=> L-glutamate + Pyruvate  (cytosol)
   Genes: 1157355.3.1261.peg

3. Glutamine Synthetase, EC 6.3.1.2
   ATP + L-glutamate + Ammonium => ADP + L-glutamine + proton + hydrogenphosphate  (cytosol)
   Genes: 1157355.3.2065_18.peg

4. L-Glutamate:NADP+ oxidoreductase (transaminating), EC 1.4.1.13
   2 L-glutamate + Nicotinamide adenine dinucleotide phosphate <=> 2-Oxoglutarate + L-glutamine + proton + Nicotinamide adenine dinucleotide phosphate - reduced  (cytosol)
   Genes: unknown gene and (S9S_RS16470 or S9S_RS16570)

5. glutamate synthase (NADH2), EC 1.4.1.13
   2-Oxoglutarate + L-glutamine + proton + Nicotinamide adenine dinucleotide - reduced => 2 L-glutamate + Nicotinamide adenine dinucleotide  (cytosol)
   Genes: 1157355.3.2353_2.peg

6. 1-pyrroline-5-carboxylate dehydrogenase, EC 1.5.1.12
   1-Pyrroline-5-carboxylate + 2 Water + Nicotinamide adenine dinucleotide => L-glutamate + proton + Nicotinamide adenine dinucleotide - reduced  (cytosol)

Genes: 1157355.3.1261.peg, 1157355.3.2065_18.peg, S9S_RS16470, S9S_RS16570, 1157355.3.1078.peg, 1157355.3.2353_2.peg